One subsystem of Path2Models BMID000000140682, a genome-scale metabolic model of Zygosaccharomyces rouxii (strain ATCC 2623 / CBS 732 / NBRC 1130 / NCYC 568 / NRRL Y-229): 14 reactions and 17 genes.
The model assigns no subsystems; reactions are grouped by the KEGG pathway of their KEGG reaction, so a group may be only a fragment of its pathway. Arrows are two-way because the pipeline did not curate directions.

1. ATP:(R)-glycerate 3-phosphotransferase, EC 2.7.1.31
   H(+) + 3-phospho-D-glycerate + ADP <-> D-glycerate + ATP  (intracellular)
   Genes: ZYRO0G11506g

2. D-Glyceraldehyde:NAD+ oxidoreductase, EC 1.2.1.3
   H2O + D-glyceraldehyde + NAD(+) <-> 2 H(+) + NADH(2-) + D-glycerate  (intracellular)
   Genes: ZYRO0C00484g or ZYRO0C08646g

3. ATP:glycerone phosphotransferase, EC 2.7.1.29
   H(+) + ADP + glycerone phosphate <-> ATP + glycerone  (intracellular)
   Genes: ZYRO0B14432g

4. Glycerol:NADP+ oxidoreductase, EC 1.1.1.1, 1.1.1.2, 1.1.1.21, 1.1.1.72
   H(+) + D-glyceraldehyde + NADPH <-> NADP(+) + alditol  (intracellular)
   Genes: ZYRO0G10318g

5. sn-glycerol-3-phosphate phosphohydrolase, EC 3.1.3.21
   H2O + sn-glycerol 3-phosphate(2-) <-> alditol + phosphate  (intracellular)
   Genes: ZYRO0C08184g or ZYRO0G07700g

6. ATP:glycerol 3-phosphotransferase, EC 2.7.1.30
   H(+) + sn-glycerol 3-phosphate(2-) + ADP <-> ATP + alditol  (intracellular)
   Genes: ZYRO0G07700g or ZYRO0C08184g

7. Phospholipid:1,2-diacyl-sn-glycerol O-acyltransferase, EC 2.3.1.158
   H(+) + phospholipid derivative + 1,2-diacyl-sn-glycerol <-> a triacylglycerol + monoacylglycerol phosphate  (intracellular)
   Genes: ZYRO0C05478g

8. triacylglycerol acylhydrolase, EC 3.1.1.3, 3.1.1.34, 3.1.1.79
   H2O + a triacylglycerol <-> H(+) + 1,2-diacyl-sn-glycerol + fatty acid anion  (intracellular)
   Genes: ZYRO0C01166g or ZYRO0F16236g or ZYRO0G14520g

9. 1,2-diacyl-sn-glycerol 3-phosphate phosphohydrolase, EC 3.1.3.4, 3.1.3.81
   1,2-diacyl-sn-glycerol + phosphate <-> a 1,2-diacylglycerol-3-phosphate + H2O  (intracellular)
   Genes: ZYRO0A07370g or ZYRO0F12540g

10. acyl-CoA:1-acyl-sn-glycerol-3-phosphate 2-O-acyltransferase, EC 2.3.1.51
   a 1,2-diacylglycerol-3-phosphate + CoA <-> 1-acyl-sn-glycerol 3-phosphate + acyl-CoA  (intracellular)
   Genes: ZYRO0B07326g or ZYRO0D14212g or ZYRO0G14520g

11. acyl-CoA:sn-glycerol-3-phosphate 1-O-acyltransferase, EC 2.3.1.15
   CoA + 1-acyl-sn-glycerol 3-phosphate <-> acyl-CoA + sn-glycerol 3-phosphate(2-)  (intracellular)
   Genes: ZYRO0B15708g or ZYRO0G09834g

12. acyl-CoA:1,2-diacyl-sn-glycerol O-acyltransferase, EC 2.3.1.20
   CoA + a triacylglycerol <-> acyl-CoA + 1,2-diacyl-sn-glycerol  (intracellular)
   Genes: ZYRO0C01166g or ZYRO0F16236g or ZYRO0G14520g

13. 1,2-diacyl-sn-glycerol acylhydrolase, EC 3.1.1.-, 3.1.1.3, 3.1.1.79
   H2O + 1,2-diacyl-sn-glycerol <-> H(+) + a monoacylglycerol + fatty acid anion  (intracellular)
   Genes: ZYRO0C01166g or ZYRO0F16236g or ZYRO0G14520g

14. ATP:1,2-diacylglycerol 3-phosphotransferase, EC 2.7.1.107
   H(+) + a 1,2-diacylglycerol-3-phosphate + ADP <-> ATP + 1,2-diacyl-sn-glycerol  (intracellular)
   Genes: ZYRO0A07370g or ZYRO0F12540g

Subsystem: Glycerolipid metabolism